fatty acid beta-oxidation VI (peroxisome) in Thalassiosira pseudonana
Subsystem of phaeogem Thalassiosira pseudonana, a genome-scale metabolic model of Thalassiosira pseudonana. It holds 5 reactions and 24 genes.

reaction | equation | compartment | EC | gene rule | PMID
2,3,4-saturated fatty acyl-CoA synthetase | a 2,3,4-saturated fatty acid + coenzyme A + ATP -> a 2,3,4-saturated fatty acyl CoA + diphosphate + AMP | cytosol | - | (THAPSDRAFT_25022 and THAPSDRAFT_25042) or (THAPSDRAFT_11953 and THAPSDRAFT_262242) or (THAPSDRAFT_13156) | -
acyl-CoA oxidase (octadecanoyl-CoA), peroxisomal | a 2,3,4-saturated fatty acyl CoA + dioxygen -> a (2E)-2-enoyl-CoA + hydrogen peroxide | cytosol | - | (THAPSDRAFT_263878) or (THAPSDRAFT_36742) or (THAPSDRAFT_269513) | -
(3S)-3-hydroxyacyl-CoA hydro-lyase | a (2E)-2-enoyl-CoA + H2O -> a 2,3,4-saturated (3S)-3-hydroxyacyl-CoA | cytosol | - | (THAPSDRAFT_34511) or (THAPSDRAFT_268338) or (THAPSDRAFT_26365) or (THAPSDRAFT_974) or (THAPSDRAFT_3627) or (THAPSDRAFT_261905) or (THAPSDRAFT_32944) or (THAPS_269199) or (THAPSDRAFT_11182) | -
(S)-3-hydroxyacyl-CoA:NAD+ oxidoreductase | a 2,3,4-saturated (3S)-3-hydroxyacyl-CoA + NAD+ -> a 2,3,4-saturated 3-oxoacyl-CoA + NADH + H+ | cytosol | - | (THAPSDRAFT_2669) or (THAPSDRAFT_268338) or (THAPSDRAFT_974) or (THAPSDRAFT_26365) or (THAPSDRAFT_3627) or (THAPSDRAFT_11182) or (THAPSDRAFT_32880) or (THAPS_263178) or (THAPSDRAFT_264862) or (THAPSDRAFT_264109) | -
2-methylacetoacetyl-CoA thiolase [misleading] | a 2,3,4-saturated 3-oxoacyl-CoA + coenzyme A -> a 2,3,4-saturated fatty acyl CoA + acetyl-CoA | cytosol | - | (THAPSDRAFT_3627) or (THAPSDRAFT_26365) or (THAPSDRAFT_36742) or (THAPSDRAFT_34809) or (THAPSDRAFT_28651) | -